Riboflavin metabolism in Liquorilactobacillus ghanensis DSM 18630
Subsystem of Lactobacillus ghanensis DSM 18630 (Tjmoutinho/Lactobacillus), a genome-scale metabolic model of Liquorilactobacillus ghanensis DSM 18630. It holds 8 reactions and 5 genes.
The model file names no subsystems; reactions are grouped by the subsystem or pathway that their identifiers have in BiGG, VMH, KEGG or MetaCyc, so a group may be only a fragment of its pathway.

- D-Ribulose5-phosphate => Formate + H+ + 3-4-dihydroxy-2-butanone4-phosphate in the cytosol. D-ribulose 5-phosphate formate-lyase (L-3,4-dihydroxybutan-2-one 4-phosphate-forming) (EC 4.1.99.12), encoded by 1423750_._3_._peg_._420 and 1423750_._3_._peg_._420.
- 4--1-D-Ribitylamino-5-aminouracil + 3-4-dihydroxy-2-butanone4-phosphate <=> 2 H2O + Phosphate + H+ + 6-7-Dimethyl-8--1-D-ribityllumazine in the cytosol. 5-amino-6-(D-ribitylamino)uracil butanedionetransferase (EC 2.5.1.78), encoded by 1423750_._3_._peg_._419.
- H+ + 2 6-7-Dimethyl-8--1-D-ribityllumazine => Riboflavin + 4--1-D-Ribitylamino-5-aminouracil in the cytosol. 6,7-Dimethyl-8-(1-D-ribityl)lumazine:6,7-dimethyl-8-(1-D-ribityl)lumazine 2,3-butanediyltransferase (EC 2.5.1.9), encoded by 1423750_._3_._peg_._421.
- ATP + Riboflavin <=> ADP + FMN + H+ in the cytosol. ATP:riboflavin 5'-phosphotransferase (EC 2.7.1.26), encoded by 1423750_._3_._peg_._1706 and 1423750_._3_._peg_._1706.
- ATP + FMN => PPi + FAD in the cytosol. ATP:FMN adenylyltransferase (EC 2.7.7.2), encoded by 1423750_._3_._peg_._1706 and 1423750_._3_._peg_._1706.
- 3 H2O + GTP => PPi + Formate + 3 H+ + 2,5-Diamino-6-(5'-phosphoribosylamino)-4-pyrimidineone in the cytosol. GTP 7,8-8,9-dihydrolase (diphosphate-forming) (EC 3.5.4.25), encoded by 1423750_._3_._peg_._420.
- H2O + H+ + 2,5-Diamino-6-(5'-phosphoribosylamino)-4-pyrimidineone => NH3 + 5-Amino-6--5-phosphoribosylaminouracil in the cytosol. 2,5-Diamino-6-hydroxy-4-(5-phosphoribosylamino)-pyrimidine 2-aminohydrolase (EC 3.5.4.26), encoded by 1423750_._3_._peg_._422 and 1423750_._3_._peg_._422.
- NADP + 5-Amino-6--5-phosphoribitylaminouracil <=> NADPH + H+ + 5-Amino-6--5-phosphoribosylaminouracil in the cytosol. 5-amino-6-(5-phosphoribitylamino)uracil:NADP+ 1'-oxidoreductase (EC 1.1.1.193), encoded by 1423750_._3_._peg_._422 or 1423750_._3_._peg_._422.